Pathway: Vancomycin resistance - Geobacter sp. M18
KEGG pathway geb01502
Organism: Geobacter sp. M18 (Prokaryotes > Bacteria > Thermodesulfobacteriota > Geobacter)
Genes are placed on KEGG's reference pathway by orthology. The organism may not use every step.
Class: Human Diseases > Drug resistance: antimicrobial

Genes:
GM18_3884: D-alanine/D-alanine ligase [K01921; EC 6.3.2.4]
GM18_0636: alanine racemase [K01775; EC 5.1.1.1]
GM18_3891: UDP-N-acetylmuramoylalanyl-D-glutamyl-2,6-diaminopimelate/D-alanyl-D-alanyl ligase [K01929; EC 6.3.2.10]
GM18_3890: phospho-N-acetylmuramoyl-pentapeptide-transferase [K01000; EC 2.7.8.13]
GM18_3887: UDP-N-acetylglucosamine--N-acetylmuramyl-(pentapeptide) pyrophosphoryl-undecaprenol N-acetylglucosamine transferase [K02563; EC 2.4.1.227]
